AGORA2 Escherichia coli TW07793: Glutathione metabolism
Organism: Escherichia coli TW07793
8 reactions and 13 genes.

reaction | equation | compartment | EC | gene rule | PMID
5GLUP5T1: (5-Glutamyl)-peptide:amino-acid 5-glutamyltransferase | L-3-Cyanoalanine + L-glutamate + H+ <=> gamma-Glutamyl-beta-cyanoalanine + H2O | cytosol | 2.3.2.2 | ECTW07793_RS17045 | -
5GLUP5T2: (5-Glutamyl)-peptide:amino-acid 5-glutamyltransferase | L-3-Cyanoalanine + L-glutamate + 2 H+ => gamma-Glutamyl-3-aminopropiononitrile + CO2 + H2O | cytosol | 2.3.2.2 | ECTW07793_RS17045 | -
AMPTASECG: Alanyl Aminopeptidase (Cys-Gly) | L-cysteinylglycine + H2O => L-cysteine + Glycine | cytosol | 3.4.11.1, 3.4.11.2, 3.4.11.23, 3.4.13.-, 3.4.13.18 | ECTW07793_RS06010 or ECTW07793_RS07335 or ECTW07793_RS13300 or ECTW07793_RS01970 or ECTW07793_RS05485 or ECTW07793_RS02480 or ECTW07793_RS21295 or (ECTW07793_RS07185 or ECTW07793_RS02480) | -
GLUCYS: Gamma-Glutamylcysteine Synthetase | ATP + L-cysteine + L-glutamate => ADP + gamma-L-Glutamyl-L-cysteine + H+ + phosphate | cytosol | 6.3.2.2 | ECTW07793_RS20650 | -
GTHS: Glutathione Synthetase | ATP + gamma-L-Glutamyl-L-cysteine + Glycine => ADP + Reduced glutathione + H+ + phosphate | cytosol | 6.3.2.3 | ECTW07793_RS19445 | -
GTHP: Glutathione Peroxidase | 2 Reduced glutathione + Hydrogen peroxide => Oxidized glutathione + 2 H2O | cytosol | 1.11.1.9 | ECTW07793_RS11310 | -
GTHRD: glutathione disulfide reductase | 2 Reduced glutathione + NADP+ <=> Oxidized glutathione + H+ + NADPH | cytosol | 1.8.1.7 | ECTW07793_RS16795 | -
GGTA: Gamma-glutamyltransferase | L-cysteinylglycine + L-glutamate => Reduced glutathione + H2O | cytosol | 2.3.2.2 | ECTW07793_RS17045 | -

Genes: ECTW07793_RS17045, ECTW07793_RS06010, ECTW07793_RS07335, ECTW07793_RS13300, ECTW07793_RS01970, ECTW07793_RS05485, ECTW07793_RS02480, ECTW07793_RS21295, ECTW07793_RS07185, ECTW07793_RS20650, ECTW07793_RS11310, ECTW07793_RS16795, ECTW07793_RS19445